A KEGG organism pathway
Organism: Streptococcus thermophilus LMD-9 (Prokaryotes > Bacteria > Bacilli > Streptococcus)
Genes are placed on KEGG's reference pathway by orthology. The organism may not use every step.

Reaction sequence 1 (genes listed for only part of it):
1) Malonyl-[acyl-carrier protein] => Malonyl-[acp] methyl ester. Reaction R09543. No gene is listed for this step.
2) Malonyl-[acp] methyl ester => 3-Ketoglutaryl-[acp] methyl ester. Malonyl-[acp] methyl ester + Malonyl-[acyl-carrier protein] <=> 3-Ketoglutaryl-[acp] methyl ester + CO2 + Acyl-carrier protein (R10115, EC 2.3.1.179). Catalysed by 3-oxoacyl-[acyl-carrier-protein] synthase II: STER_0434.
3) 3-Ketoglutaryl-[acp] methyl ester => 3-Hydroxyglutaryl-[acp] methyl ester. 3-Ketoglutaryl-[acp] methyl ester + NADPH + H+ <=> 3-Hydroxyglutaryl-[acp] methyl ester + NADP+ (R10116, EC 1.1.1.100). Catalysed by 3-oxoacyl-[acyl-carrier protein] reductase: STER_0433.
4) 3-Hydroxyglutaryl-[acp] methyl ester => Enoylglutaryl-[acp] methyl ester. 3-Hydroxyglutaryl-[acp] methyl ester <=> Enoylglutaryl-[acp] methyl ester + H2O (R10117, EC 4.2.1.59). Catalysed by 3-hydroxyacyl-[acyl-carrier-protein] dehydratase: STER_0436.
5) Enoylglutaryl-[acp] methyl ester => Glutaryl-[acp] methyl ester. Reaction R10118. No gene is listed for this step.
6) Glutaryl-[acp] methyl ester => 3-Ketopimeloyl-[acp] methyl ester. Glutaryl-[acp] methyl ester + Malonyl-[acyl-carrier protein] <=> 3-Ketopimeloyl-[acp] methyl ester + CO2 + Acyl-carrier protein (R10119, EC 2.3.1.179). Catalysed by 3-oxoacyl-[acyl-carrier-protein] synthase II: STER_0434.
7) 3-Ketopimeloyl-[acp] methyl ester => 3-Hydroxypimeloyl-[acp] methyl ester. 3-Ketopimeloyl-[acp] methyl ester + NADPH + H+ <=> 3-Hydroxypimeloyl-[acp] methyl ester + NADP+ (R10120, EC 1.1.1.100). Catalysed by 3-oxoacyl-[acyl-carrier protein] reductase: STER_0433.
8) 3-Hydroxypimeloyl-[acp] methyl ester => Enoylpimeloyl-[acp] methyl ester. 3-Hydroxypimeloyl-[acp] methyl ester <=> Enoylpimeloyl-[acp] methyl ester + H2O (R10121, EC 4.2.1.59). Catalysed by 3-hydroxyacyl-[acyl-carrier-protein] dehydratase: STER_0436.
9) Enoylpimeloyl-[acp] methyl ester => Pimeloyl-[acyl-carrier protein] methyl ester. Reaction R10122. No gene is listed for this step.
10) Pimeloyl-[acyl-carrier protein] methyl ester => Pimeloyl-[acyl-carrier protein]. Reaction R09725. No gene is listed for this step.

Further reactions:
Biotin => Biotinyl-5'-AMP. ATP + Biotin <=> Diphosphate + Biotinyl-5'-AMP (R01074, EC 6.3.4.15). Catalysed by BirA family transcriptional regulator, biotin operon repressor / biotin---[acetyl-CoA-carboxylase] ligase: STER_1136.
Biotinyl-5'-AMP => Holo-[carboxylase]. Biotinyl-5'-AMP + Apo-[carboxylase] <=> AMP + Holo-[carboxylase] (R05145, EC 6.3.4.15). Catalysed by BirA family transcriptional regulator, biotin operon repressor / biotin---[acetyl-CoA-carboxylase] ligase: STER_1136.

The pathway described above: Biotin metabolism - Streptococcus thermophilus LMD-9
KEGG pathway ste00780
Class: Metabolism > Metabolism of cofactors and vitamins
